Murein Recycling in an organism or community that the file does not name
Subsystem of ecoli_isobutanol (extrevaro/StrainDesignPipeline), a genome-scale metabolic model of an organism or community that the file does not name. It holds 38 reactions and 28 genes.
The model file names no subsystems; reactions are grouped by the subsystem or pathway that their identifiers have in BiGG, VMH, KEGG or MetaCyc, so a group may be only a fragment of its pathway.

1. D alanine D alanine dipeptidase (ALAALAD), EC 3.4.13.22
   H2O + D Alanyl D alanine -> 2 D_Alanine  (cytosol)
   Genes: ECW_m1616

2. murein D D endopeptidase murein3px4p periplasm (MDDEP2pp)
   H2O + two disacharide linked murein units tripeptide crosslinked tetrapeptide A2pm >D ala middle of chain -> two linked disacharide tetrapeptide and tripeptide murein units uncrosslinked middle of chain  (periplasm)
   Genes: ECW_m3454 or ECW_m2517 or ECW_m2336

3. murein lytic transglycosylase murein4p3p periplasm (MLTGY2pp)
   two linked disacharide tetrapeptide and tripeptide murein units uncrosslinked middle of chain -> N Acetyl D glucosamine anhydrous N Acetylmuramyl tetrapeptide + N Acetyl D glucosamine anhydrous N Acetylmuramyl tripeptide  (periplasm)
   Genes: ECW_m4754 or ECW_m3024 or ECW_m2900 or ECW_m1279 or ECW_m3221

4. N Acetyl D glucosamine anhydrous N Acetylmuramyl tripeptide amidase periplasm (AGM3PApp)
   H2O + N Acetyl D glucosamine anhydrous N Acetylmuramyl tripeptide -> L alanine D glutamate meso 2 6 diaminoheptanedioate + N Acetyl D glucosamine anhydrous N Acetylmuramic acid  (periplasm)
   Genes: ECW_m4531 or ECW_m2663 or ECW_m3059

5. tripeptide LalaDgluMdap transport via ABC system periplasm (3PEPTabcpp)
   L alanine D glutamate meso 2 6 diaminoheptanedioate [periplasm] + H2O [cytosol] + ATP [cytosol] -> ADP [cytosol] + L alanine D glutamate meso 2 6 diaminoheptanedioate [cytosol] + Phosphate [cytosol] + H+ [cytosol]
   Genes: ECW_m1427 and ECW_m1336 and ECW_m1337 and ECW_m1338 and ECW_m1339

6. L alanyl gamma D glutamyl meso diaminopimelate hydrolase (LADGMDH)
   L alanine D glutamate meso 2 6 diaminoheptanedioate + H2O -> meso 2 6 Diaminoheptanedioate + L alanine D glutamate  (cytosol)
   Genes: ECW_m1422

7. L alanyl gamma glutamate epimerase (ALAGLUE), EC 5.1.1.20
   L alanine D glutamate <-> L alanine L glutamate  (cytosol)
   Genes: ECW_m1421

8. L alanyl gamma L glutamate peptidase (LALGP), EC 3.4.13.18
   H2O + L alanine L glutamate -> L_Alanine + L_Glutamate  (cytosol)
   Genes: ECW_m0351

9. UDP N acetylmuramateL alanyl gamma D glutamyl meso diaminopimelate ligase (UM3PL)
   L alanine D glutamate meso 2 6 diaminoheptanedioate + UDP N acetylmuramate + ATP -> ADP + Phosphate + H+ + UDP N acetylmuramoyl L alanyl D gamma glutamyl meso 2 6 diaminopimelate  (cytosol)
   Genes: ECW_m4594

10. GlcNAc anhMurNAc transport in via proton symport periplasm (AGMt2pp)
   H+ [periplasm] + N Acetyl D glucosamine anhydrous N Acetylmuramic acid [periplasm] -> H+ [cytosol] + N Acetyl D glucosamine anhydrous N Acetylmuramic acid [cytosol]
   Genes: ECW_m0505

11. N Acetyl D glucosamine anhydrous N Acetylmuramyl beta 1 4 N acetylglucosaminidase (AGMH)
   H2O + N Acetyl D glucosamine anhydrous N Acetylmuramic acid -> 1 6 anhydrous N Acetylmuramate + N Acetyl D glucosamine  (cytosol)
   Genes: ECW_m1215

12. N acetylglucosamine kinase (ACGAMK), EC 2.7.1.59
   N Acetyl D glucosamine + ATP -> ADP + N Acetyl D glucosamine 6 phosphate + H+  (cytosol)
   Genes: ECW_m1227

13. 1 6 anhydrous N Acetylmuramate kinase (ANHMK)
   H2O + 1 6 anhydrous N Acetylmuramate + ATP -> ADP + H+ + N acetylmuramate 6 phosphate  (cytosol)
   Genes: ECW_m1808

14. GlcNAc anhMurNAc tripeptide transport in via proton symport periplasm (AGM3Pt2pp)
   H+ [periplasm] + N Acetyl D glucosamine anhydrous N Acetylmuramyl tripeptide [periplasm] -> H+ [cytosol] + N Acetyl D glucosamine anhydrous N Acetylmuramyl tripeptide [cytosol]
   Genes: ECW_m0505

15. N Acetyl D glucosamine anhydrous N Acetylmuramyl tripeptide amidase (AGM3PA)
   H2O + N Acetyl D glucosamine anhydrous N Acetylmuramyl tripeptide -> L alanine D glutamate meso 2 6 diaminoheptanedioate + N Acetyl D glucosamine anhydrous N Acetylmuramic acid  (cytosol)
   Genes: ECW_m0107

16. N Acetyl D glucosamine anhydrous N Acetylmuramyl tripeptide beta 1 4 N acetylglucosaminidase (AGM3PH)
   H2O + N Acetyl D glucosamine anhydrous N Acetylmuramyl tripeptide -> 1 6 anhydrous N Acetylmuramyl tripeptide + N Acetyl D glucosamine  (cytosol)
   Genes: ECW_m1215

17. anhydrous N Acetylmuramyl tripeptide amidase (AM3PA)
   H2O + 1 6 anhydrous N Acetylmuramyl tripeptide -> L alanine D glutamate meso 2 6 diaminoheptanedioate + 1 6 anhydrous N Acetylmuramate  (cytosol)
   Genes: ECW_m0107

18. N Acetyl D glucosamine anhydrous N Acetylmuramyl tetrapeptide amidase periplasm (AGM4PApp)
   N Acetyl D glucosamine anhydrous N Acetylmuramyl tetrapeptide + H2O -> L alanine D glutamate meso 2 6 diaminoheptanedioate D alanine + N Acetyl D glucosamine anhydrous N Acetylmuramic acid  (periplasm)
   Genes: ECW_m3059 or ECW_m4531 or ECW_m2663

19. tetrapeptide L D carboxypeptidase periplasm (4PCPpp)
   H2O + L alanine D glutamate meso 2 6 diaminoheptanedioate D alanine -> L alanine D glutamate meso 2 6 diaminoheptanedioate + D_Alanine  (periplasm)

20. tetrapeptide LalaDgluMdapDala transport via ABC system periplasm (4PEPTabcpp)
   H2O [cytosol] + L alanine D glutamate meso 2 6 diaminoheptanedioate D alanine [periplasm] + ATP [cytosol] -> ADP [cytosol] + Phosphate [cytosol] + H+ [cytosol] + L alanine D glutamate meso 2 6 diaminoheptanedioate D alanine [cytosol]
   Genes: ECW_m1335 and ECW_m1336 and ECW_m1337 and ECW_m1338 and ECW_m1339

21. tetrapeptide L D carboxypeptidase (4PCP)
   H2O + L alanine D glutamate meso 2 6 diaminoheptanedioate D alanine -> L alanine D glutamate meso 2 6 diaminoheptanedioate + D_Alanine  (cytosol)
   Genes: ECW_m1278

22. UDP N acetylmuramateL alanyl gamma D glutamyl meso diaminopimelate D alanine ligase (UM4PL)
   L alanine D glutamate meso 2 6 diaminoheptanedioate D alanine + UDP N acetylmuramate + ATP -> ADP + Phosphate + H+ + UDP N acetylmuramoyl L alanyl D gamma glutamyl meso 2 6 diaminopimelate D alanine  (cytosol)
   Genes: ECW_m4594

23. UDP N acetylmuramoyl L alanyl D gamma glutamyl meso 2 6 diaminopimelate D alanine L D carboxypeptidase (UM4PCP)
   H2O + UDP N acetylmuramoyl L alanyl D gamma glutamyl meso 2 6 diaminopimelate D alanine -> UDP N acetylmuramoyl L alanyl D gamma glutamyl meso 2 6 diaminopimelate + D_Alanine  (cytosol)
   Genes: ECW_m1278

24. N Acetyl D glucosamine anhydrous N Acetylmuramyl tetrapeptide L D carboxypeptidase periplasmic (AGM4PCPpp)
   N Acetyl D glucosamine anhydrous N Acetylmuramyl tetrapeptide + H2O -> N Acetyl D glucosamine anhydrous N Acetylmuramyl tripeptide + D_Alanine  (periplasm)

25. GlcNAc anhMurNAc tetrapeptide transport in via proton symport periplasm (AGM4Pt2pp)
   N Acetyl D glucosamine anhydrous N Acetylmuramyl tetrapeptide [periplasm] + H+ [periplasm] -> H+ [cytosol] + N Acetyl D glucosamine anhydrous N Acetylmuramyl tetrapeptide [cytosol]
   Genes: ECW_m0505

26. N Acetyl D glucosamine anhydrous N Acetylmuramyl tetrapeptide amidase (AGM4PA)
   H2O + N Acetyl D glucosamine anhydrous N Acetylmuramyl tetrapeptide -> L alanine D glutamate meso 2 6 diaminoheptanedioate D alanine + N Acetyl D glucosamine anhydrous N Acetylmuramic acid  (cytosol)
   Genes: ECW_m0107

27. N Acetyl D glucosamine anhydrous N Acetylmuramyl tetrapeptide L D carboxypeptidase (AGM4PCP)
   H2O + N Acetyl D glucosamine anhydrous N Acetylmuramyl tetrapeptide -> N Acetyl D glucosamine anhydrous N Acetylmuramyl tripeptide + D_Alanine  (cytosol)
   Genes: ECW_m1278

28. N Acetyl D glucosamine anhydrous N Acetylmuramyl tetrapeptide beta 1 4 N acetylglucosaminidase (AGM4PH)
   H2O + N Acetyl D glucosamine anhydrous N Acetylmuramyl tetrapeptide -> N Acetyl D glucosamine + 1 6 anhydrous N Acetylmuramyl tetrapeptide  (cytosol)
   Genes: ECW_m1215

29. anhydrous N Acetylmuramyl tetrapeptide amidase (AM4PA)
   H2O + 1 6 anhydrous N Acetylmuramyl tetrapeptide -> L alanine D glutamate meso 2 6 diaminoheptanedioate D alanine + 1 6 anhydrous N Acetylmuramate  (cytosol)
   Genes: ECW_m0107

30. anhydrous N Acetylmuramyl tetrapeptide L D carboxypeptidase (AM4PCP)
   H2O + 1 6 anhydrous N Acetylmuramyl tetrapeptide -> 1 6 anhydrous N Acetylmuramyl tripeptide + D_Alanine  (cytosol)
   Genes: ECW_m1278

31. murein D D endopeptidase murein5px4p periplasm (MDDEP3pp)
   H2O + two disacharide linked murein units pentapeptide crosslinked tetrapeptide A2pm >D ala middle of chain -> two linked disacharide pentapeptide and tetrapeptide murein units uncrosslinked middle of chain  (periplasm)
   Genes: ECW_m3454 or ECW_m2517 or ECW_m2336

32. murein D D endopeptidase murein4px4px4p periplasm (MDDEP4pp)
   H2O + three disacharide linked murein units tetrapeptide crosslinked tetrapeptide A2pm >D ala tetrapeptide corsslinked tetrapeptide A2pm >D ala middle of chain -> three disacharide linked murein units tetrapeptide crosslinked tetrapeptide A2pm >D ala one uncrosslinked tetrapaptide middle of chain  (periplasm)
   Genes: ECW_m3454 or ECW_m2517 or ECW_m2336

33. murein lytic transglycosylase murein4px4p4p periplasm (MLTGY4pp)
   three disacharide linked murein units tetrapeptide crosslinked tetrapeptide A2pm >D ala one uncrosslinked tetrapaptide middle of chain -> N Acetyl D glucosamine anhydrous N Acetylmuramyl tetrapeptide + two disacharide linked murein units tetrapeptide corsslinked tetrapeptide A2pm >D ala middle of chain  (periplasm)
   Genes: ECW_m4754 or ECW_m3024 or ECW_m2900 or ECW_m1279 or ECW_m3221

34. murein D D endopeptidase murein4px4p periplasm (MDDEP1pp)
   H2O + two disacharide linked murein units tetrapeptide corsslinked tetrapeptide A2pm >D ala middle of chain -> two linked disacharide tetrapeptide murein units uncrosslinked middle of chain  (periplasm)
   Genes: ECW_m3454 or ECW_m2517 or ECW_m2336

35. murein lytic transglycosylase murein4p4p periplasm (MLTGY1pp)
   two linked disacharide tetrapeptide murein units uncrosslinked middle of chain -> 2 N Acetyl D glucosamine anhydrous N Acetylmuramyl tetrapeptide  (periplasm)
   Genes: ECW_m4754 or ECW_m3024 or ECW_m2900 or ECW_m1279 or ECW_m3221

36. murein L D endopeptidase murein3px3p periplasm (MLDEP1pp)
   H2O + two disacharide linked murein units tripeptide crosslinked tripeptide A2pm >A2pm middle of chain -> two linked disacharide tripeptide murein units uncrosslinked middle of chain  (periplasm)

37. murein lytic transglycosylase murein3p3p periplasm (MLTGY3pp)
   two linked disacharide tripeptide murein units uncrosslinked middle of chain -> 2 N Acetyl D glucosamine anhydrous N Acetylmuramyl tripeptide  (periplasm)
   Genes: ECW_m4754 or ECW_m3024 or ECW_m2900 or ECW_m1279 or ECW_m3221

38. murein L D endopeptidase murein5px3p periplasm (MLDEP2pp)
   H2O + two disacharide linked murein units pentapeptide corsslinked tripeptide A2pm >A2pm middle of chain -> two linked disacharide pentapeptide and tripeptide murein units uncrosslinked middle of chain  (periplasm)

Genes: ECW_m1427, ECW_m1336, ECW_m1337, ECW_m1338, ECW_m1339, ECW_m1278, ECW_m1335, ECW_m1227, ECW_m0107, ECW_m4531, ECW_m2663, ECW_m3059, ECW_m1215, ECW_m0505, ECW_m1616, ECW_m1421, ECW_m1808, ECW_m1422, ECW_m0351, ECW_m3454, ECW_m2517, ECW_m2336, ECW_m4754, ECW_m3024, ECW_m2900, ECW_m1279, ECW_m3221, ECW_m4594